One subsystem of 28188.12 (emmamglass/ProbioticsAndWomensHealth), a genome-scale metabolic model of Capnocytophaga canimorsus: 21 reactions and 22 genes.
The model file names no subsystems; reactions are grouped by the subsystem or pathway that their identifiers have in BiGG, VMH, KEGG or MetaCyc, so a group may be only a fragment of its pathway.
Identifiers like ccm:Ccan_00570 are KEGG genes, often of other species, which seem to stand in for this genome's matching genes.

1. Phosphoglycerate Dehydrogenase, EC 1.1.1.95
   NAD + 3-Phosphoglycerate ⇌ 3-Phosphonooxypyruvate + NADH + H+  (cytosol)
   Genes: ccm:Ccan_00570 or ccm:Ccan_01990

2. 3Php Transaminase, EC 2.6.1.52
   2-Oxoglutarate + phosphoserine ⇌ L-Glutamate + 3-Phosphonooxypyruvate  (cytosol)
   Genes: ccm:Ccan_01980

3. Creatine amidinohydrolase, EC 3.5.3.3
   Creatine + H2O → Urea + Sarcosine  (cytosol)
   Genes: djj:COP05_06865

4. Aspartate Kinase, EC 2.7.2.4
   ATP + L-Aspartate ⇌ 4-Phospho-L-aspartate + ADP  (cytosol)
   Genes: ccm:Ccan_13560 or ccyn:CGC48_08625

5. Aspartate-Semialdehyde Dehydrogenase, EC 1.2.1.11
   NADPH + H+ + 4-Phospho-L-aspartate ⇌ L-Aspartate4-semialdehyde + NADP + Phosphate  (cytosol)
   Genes: ccm:Ccan_04720 or kci:CKCE_0405

6. Homoserine Dehydrogenase, EC 1.1.1.3
   NAD + L-Homoserine ⇌ NADH + H+ + L-Aspartate4-semialdehyde  (cytosol)
   Genes: ccyn:CGC48_08625

7. Homoserine Dehydrogenase, EC 1.1.1.3
   NADP + L-Homoserine ⇌ NADPH + H+ + L-Aspartate4-semialdehyde  (cytosol)
   Genes: ccyn:CGC48_08625

8. L-serine dehydratase, EC 4.3.1.19
   L-Threonine → NH3 + 2-Oxobutyrate  (cytosol)
   Genes: ccyn:CGC48_07950

9. L-O-Phosphoserine phosphohydrolase, EC 3.1.3.3
   phosphoserine + H2O → Phosphate + L-Serine  (cytosol)
   Genes: aae:aq_1990

10. L-Serine Ammonia-Lyase, EC 4.2.1.13, 4.3.1.17, 4.3.1.19
   L-Serine → NH3 + Pyruvate  (cytosol)
   Genes: ccyn:CGC48_07950 or ccm:Ccan_05320

11. Cdp-Diacylglycerol:L-Serine 3-Phosphatidyltransferase, EC 2.7.8.8
   CDP-diacylglycerol + L-Serine ⇌ CMP + H+ + ps_BS  (cytosol)
   Genes: ccm:Ccan_09710

12. L-Serine Hydro-Lyase (Adding Hydrogen Sulfide, L-Cysteine-Forming), EC 4.2.1.22
   L-Serine + H+ + H2S ⇌ H2O + L-Cysteine  (cytosol)
   Genes: ccm:Ccan_10000

13. CYSTATHIONINE-BETA-SYNTHASE-RXN, EC 4.2.1.22
   Homocysteine + L-Serine ⇌ (2R)-2-azaniumyl-4-{[(2R)-2-azaniumyl-2-carboxylatoethyl]sulfanyl}butanoate + H2O  (cytosol)
   Genes: ccm:Ccan_10000

14. CYSTAGLY-RXN
   H2O + (2R)-2-azaniumyl-4-{[(2R)-2-azaniumyl-2-carboxylatoethyl]sulfanyl}butanoate → NH3 + L-Cysteine + 2-Oxobutyrate  (cytosol)

15. 5,10-Methylenetetrahydrofolate:glycine hydroxymethyltransferase, EC 2.1.2.1
   L-Serine + Tetrahydrofolate ⇌ H2O + Glycine + 5-10-Methylenetetrahydrofolate  (cytosol)
   Genes: ccm:Ccan_11040

16. Glycine-Cleavage Complex (Lipoylprotein), Mitochondrial, EC 1.4.4.2
   Glycine + H+ + Lipoylprotein ⇌ S-Aminomethyldihydrolipoylprotein + CO2  (cytosol)
   Genes: ccm:Ccan_15960

17. S-Aminomethyldihydrolipoylprotein:(6S)-Tetrahydrofolate Aminomethyltransferase (Ammonia-Forming), EC 2.1.2.10
   Tetrahydrofolate + S-Aminomethyldihydrolipoylprotein ⇌ NH3 + 5-10-Methylenetetrahydrofolate + Dihydrolipolprotein  (cytosol)
   Genes: ccm:Ccan_00710

18. dihydrolipoylprotein:NAD+ oxidoreductase, EC 1.8.1.4
   Dihydrolipolprotein + NAD ⇌ Lipoylprotein + NADH + H+  (cytosol)
   Genes: ccm:Ccan_05180 or ccm:Ccan_08480

19. Acetyl-Coa:Glycine C-Acetyltransferase, EC 2.3.1.29
   Acetyl-CoA + Glycine ⇌ L-2-Amino-acetoacetate + CoA  (cytosol)
   Genes: ccm:Ccan_02910 or ccm:Ccan_10020

20. L-Threonine:NAD+ oxidoreductase, EC 1.1.1.103
   NAD + L-Threonine ⇌ NADH + H+ + L-2-Amino-acetoacetate  (cytosol)
   Genes: fek:C1H87_02770

21. Tryptophan Synthase, EC 4.2.1.20
   L-Serine + Indoleglycerol phosphate ⇌ H2O + L-Tryptophan + Glyceraldehyde3-phosphate  (cytosol)
   Genes: ccm:Ccan_13530

Subsystem: Glycine, serine and threonine metabolism